# Cardiolipin Biosynthesis CL(18:4(6Z,9Z,12Z,15Z)/22:5(4Z,7Z,10Z,13Z,16Z)/18:0/20:5(5Z,8Z,11Z,14Z,17Z)) (SMP0298574)

Organism: Mus musculus
Category: Metabolite Pathway / Metabolic

## Description
Cardiolipin (CL) is an important component of the inner mitochondrial membrane where it constitutes about 20% of the total lipid composition. It is essential for the optimal function of numerous enzymes that are involved in mitochondrial energy metabolism (Wikipedia). Cardiolipin biosynthesis occurs mainly in the mitochondria, but there also exists an alternative synthesis route for CDP-diacylglycerol that takes place in the endoplasmic reticulum. This second route may supplement this pathway. All membrane-localized enzymes are coloured dark green in the image. First, dihydroxyacetone phosphate (or glycerone phosphate) from glycolysis is used by the cytosolic enzyme glycerol-3-phosphate dehydrogenase [NAD(+)] to synthesize sn-glycerol 3-phosphate. Second, the mitochondrial outer membrane enzyme glycerol-3-phosphate acyltransferase esterifies an acyl-group to the sn-1 position of sn-glycerol 3-phosphate to form 1-acyl-sn-glycerol 3-phosphate (lysophosphatidic acid or LPA). Third, the enzyme 1-acyl-sn-glycerol-3-phosphate acyltransferase converts LPA into phosphatidic acid (PA or 1,2-diacyl-sn-glycerol 3-phosphate) by esterifying an acyl-group to the sn-2 position of the glycerol backbone. PA is then transferred to the inner mitochondrial membrane to continue cardiolipin synthesis. Fourth, magnesium-dependent phosphatidate cytidylyltransferase catalyzes the conversion of PA into CDP-diacylglycerol. Fifth, CDP-diacylglycerol--glycerol-3-phosphate 3-phosphatidyltransferase synthesizes phosphatidylglycerophosphate (PGP). Sixth, phosphatidylglycerophosphatase and protein-tyrosine phosphatase dephosphorylates PGP to form phosphatidylglycerol (PG). Last, cardiolipin synthase catalyzes the synthesis of cardiolipin by transferring a phosphatidyl group from a second CDP-diacylglycerol to PG. It requires a divalent metal cation cofactor.

## Reactions among these elements
1. Dihydroxyacetone phosphate + NADH => Glycerol 3-phosphate + NAD; catalysed by Glycerol-3-phosphate dehydrogenase [NAD(+)], cytoplasmic (Gpd1)
2. Stearidonoyl-CoA + Glycerol 3-phosphate => Coenzyme A + LysoPA(18:4(6Z,9Z,12Z,15Z)/0:0); catalysed by Glycerol-3-phosphate acyltransferase (Gpam)
3. LysoPA(18:4(6Z,9Z,12Z,15Z)/0:0) + Osbondoyl-CoA => Coenzyme A + PA(18:4(6Z,9Z,12Z,15Z)/22:5(4Z,7Z,10Z,13Z,16Z)); catalysed by 1-Acyl-sn-glycerol-3-phosphate acyltransferase epsilon

## Proteins
Glycerol-3-phosphate dehydrogenase [NAD(+)], cytoplasmic (Gpd1, P13707); Glycerol-3-phosphate dehydrogenase [NAD(+)], cytoplasmic (Gpd1, Q5DTS5); 1-Acyl-sn-glycerol-3-phosphate acyltransferase epsilon (Agpat5, Q9D1E8); 1-acyl-sn-glycerol-3-phosphate acyltransferase epsilon (Agpat5, Q8CGN6); Phosphatidate cytidylyltransferase 2 (Cds2, Q99L43); Phosphatidate cytidylyltransferase 2 (Cds2, Q6NSU1); CDP-diacylglycerol--glycerol-3-phosphate 3-phosphatidyltransferase, mitochondrial (Pgs1, Q8BHF7); CDP-diacylglycerol--glycerol-3-phosphate 3-phosphatidyltransferase, mitochondrial (Pgs1, Q8R4R7); Phosphatidylglycerophosphatase and protein-tyrosine phosphatase 1 (Ptpmt1, Q66GT5); Phosphatidylglycerophosphatase and protein-tyrosine phosphatase 1 (Ptpmt1, Q9D622); Glycerol-3-phosphate acyltransferase; Cardiolipin synthase

## Genes in the diagram
Gpam, Crls1

## Metabolites
CDP-DG(18:0/20:5(5Z,8Z,11Z,14Z,17Z)); Coenzyme A; Cytidine monophosphate; Cytidine triphosphate; Dihydroxyacetone phosphate; Glycerol 3-phosphate; Hydrogen Ion; LysoPA(18:4(6Z,9Z,12Z,15Z)/0:0); NAD; NADH; Osbondoyl-CoA; PA(18:4(6Z,9Z,12Z,15Z)/22:5(4Z,7Z,10Z,13Z,16Z)); PG(16:0/16:0); Phosphate; Pyrophosphate; Stearidonoyl-CoA; Water

## References
PMID 3027100, PMID 3755721, PMID 3015943, PMID 1721057, PMID 16682971, PMID 16141072